A KEGG organism pathway
Organism: Corynebacterium pseudotuberculosis C231 (Prokaryotes > Bacteria > Actinomycetota > Corynebacterium)
The steps and any description are KEGG's general ones. This genome's genes are matched to them by orthology.

Reactions:
L-Tyrosine <=> 3-(4-Hydroxyphenyl)pyruvate. L-Tyrosine + 2-Oxoglutarate <=> 3-(4-Hydroxyphenyl)pyruvate + L-Glutamate (R00734, EC 2.6.1.9). Catalysed by histidinol-phosphate aminotransferase: CPC231_06870, hisC (CPC231_00615), CPC231_07515.
Prephenate => 3-(4-Hydroxyphenyl)pyruvate. Prephenate + NAD+ <=> 3-(4-Hydroxyphenyl)pyruvate + CO2 + NADH + H+ (R01728, EC 1.3.1.12). Catalysed by prephenate dehydrogenase: CPC231_00685.

Name of this pathway: Novobiocin biosynthesis - Corynebacterium pseudotuberculosis C231
KEGG pathway cpq00401
Class: Metabolism > Biosynthesis of other secondary metabolites
